A KEGG organism pathway
Organism: Oryza glaberrima (African rice) (Eukaryotes > Plants > Monocots > Grass family)
Genes are placed on KEGG's reference pathway by orthology. The organism may not use every step.
Only part of this genome's gene assignments is listed here. (part 2 of 5)

Reaction sequence 12
4) 4-(Cytidine 5'-diphospho)-2-C-methyl-D-erythritol <=> 2-Phospho-4-(cytidine 5'-diphospho)-2-C-methyl-D-erythritol. 4-(Cytidine 5'-diphospho)-2-C-methyl-D-erythritol + ATP <=> 2-Phospho-4-(cytidine 5'-diphospho)-2-C-methyl-D-erythritol + ADP (R05634, EC 2.7.1.148). Catalysed by 4-diphosphocytidyl-2-C-methyl-D-erythritol kinase: 127778969.
5) 2-Phospho-4-(cytidine 5'-diphospho)-2-C-methyl-D-erythritol <=> 2-C-Methyl-D-erythritol 2,4-cyclodiphosphate. 2-Phospho-4-(cytidine 5'-diphospho)-2-C-methyl-D-erythritol <=> 2-C-Methyl-D-erythritol 2,4-cyclodiphosphate + CMP (R05637, EC 4.6.1.12). Catalysed by 2-C-methyl-D-erythritol 2,4-cyclodiphosphate synthase: 127762442.
6) 2-C-Methyl-D-erythritol 2,4-cyclodiphosphate <=> 1-Hydroxy-2-methyl-2-butenyl 4-diphosphate. 2-C-Methyl-D-erythritol 2,4-cyclodiphosphate + 2 Reduced ferredoxin <=> 1-Hydroxy-2-methyl-2-butenyl 4-diphosphate + H2O + 2 Oxidized ferredoxin (R08689, EC 1.17.7.1). Catalysed by (E)-4-hydroxy-3-methylbut-2-enyl-diphosphate synthase: 127762233. Alternatively: 1-Hydroxy-2-methyl-2-butenyl 4-diphosphate + H2O + Oxidized flavodoxin <=> 2-C-Methyl-D-erythritol 2,4-cyclodiphosphate + Reduced flavodoxin (R10859, EC 1.17.7.3). Catalysed by (E)-4-hydroxy-3-methylbut-2-enyl-diphosphate synthase: 127762233.
7) 1-Hydroxy-2-methyl-2-butenyl 4-diphosphate <=> Isopentenyl diphosphate. 1-Hydroxy-2-methyl-2-butenyl 4-diphosphate + 2 Reduced ferredoxin + 2 H+ <=> Isopentenyl diphosphate + 2 Oxidized ferredoxin + H2O (R05884, EC 1.17.7.4). Catalysed by 4-hydroxy-3-methylbut-2-en-1-yl diphosphate reductase: 127767933, 127767966.
8) Isopentenyl diphosphate <=> Dimethylallyl diphosphate (R01123, EC 5.3.3.2). Catalysed by isopentenyl-diphosphate Delta-isomerase: 127772867, 127779975.

Reaction sequence 13
1) L-Methionine <=> S-Adenosyl-L-methionine. Orthophosphate + Diphosphate + S-Adenosyl-L-methionine <=> ATP + L-Methionine + H2O (R00177, EC 2.5.1.6). Catalysed by S-adenosylmethionine synthetase: 127769534, 127773302, 127776269.
2) S-Adenosyl-L-methionine <=> Nicotianamine. 3 S-Adenosyl-L-methionine <=> 3 5'-Methylthioadenosine + Nicotianamine (R00075, EC 2.5.1.43). Catalysed by nicotianamine synthase: 127767494, 127767495, 127778641.
3) Nicotianamine <=> 3''-Deamino-3''-oxonicotianamine. Nicotianamine + 2-Oxoglutarate <=> 3''-Deamino-3''-oxonicotianamine + L-Glutamate (R07277, EC 2.6.1.80). Catalysed by nicotianamine aminotransferase: 127764751.
4) 3''-Deamino-3''-oxonicotianamine <=> 2'-Deoxymugineic acid. 2'-Deoxymugineic acid + NAD+ <=> 3''-Deamino-3''-oxonicotianamine + NADH + H+ (R07141, EC 1.1.1.285). Catalysed by 3''-deamino-3''-oxonicotianamine reductase: 127752598, 127752857, 127752931, 127753523, 127766983, 127769838, 127769950. Alternatively: 2'-Deoxymugineic acid + NADP+ <=> 3''-Deamino-3''-oxonicotianamine + NADPH + H+ (R07142, EC 1.1.1.285). Catalysed by 3''-deamino-3''-oxonicotianamine reductase: 127752598, 127752857, 127752931, 127753523, 127766983, 127769838, 127769950.
5) 2'-Deoxymugineic acid <=> Mugineic acid. 2'-Deoxymugineic acid + 2-Oxoglutarate + Oxygen <=> Mugineic acid + Succinate + CO2 (R07185, EC 1.14.11.24). Catalysed by 2'-deoxymugineic-acid 2'-dioxygenase / mugineic-acid 3-dioxygenase: 127780041.
6) Mugineic acid <=> 3-Epihydroxymugineic acid. Mugineic acid + 2-Oxoglutarate + Oxygen <=> 3-Epihydroxymugineic acid + Succinate + CO2 (R07186, EC 1.14.11.25). Catalysed by 2'-deoxymugineic-acid 2'-dioxygenase / mugineic-acid 3-dioxygenase: 127780041.
7) From the product of step 4: 2'-Deoxymugineic acid <=> 3-Epihydroxy-2'-deoxymugineic acid. 2'-Deoxymugineic acid + 2-Oxoglutarate + Oxygen <=> 3-Epihydroxy-2'-deoxymugineic acid + Succinate + CO2 (R07187, EC 1.14.11.25). Catalysed by 2'-deoxymugineic-acid 2'-dioxygenase / mugineic-acid 3-dioxygenase: 127780041.
8) 3-Epihydroxy-2'-deoxymugineic acid <=> 3-Epihydroxymugineic acid. 3-Epihydroxy-2'-deoxymugineic acid + 2-Oxoglutarate + Oxygen <=> 3-Epihydroxymugineic acid + Succinate + CO2 (R12826, EC 1.14.11.24). Catalysed by 2'-deoxymugineic-acid 2'-dioxygenase / mugineic-acid 3-dioxygenase: 127780041.

Reaction sequence 14
1) L-Aspartate <=> 4-Phospho-L-aspartate. ATP + L-Aspartate <=> ADP + 4-Phospho-L-aspartate (R00480, EC 2.7.2.4). Catalysed by aspartate kinase: 127753132, 127767834, 127779650; bifunctional aspartokinase / homoserine dehydrogenase 1: 127782053, 127783943.
2) 4-Phospho-L-aspartate <=> L-Aspartate 4-semialdehyde. L-Aspartate 4-semialdehyde + Orthophosphate + NADP+ <=> 4-Phospho-L-aspartate + NADPH + H+ (R02291, EC 1.2.1.11). Catalysed by aspartate-semialdehyde dehydrogenase: 127765287.
3) L-Aspartate 4-semialdehyde <=> (2S,4S)-4-Hydroxy-2,3,4,5-tetrahydrodipicolinate. L-Aspartate 4-semialdehyde + Pyruvate <=> (2S,4S)-4-Hydroxy-2,3,4,5-tetrahydrodipicolinate + H2O (R10147, EC 4.3.3.7). Catalysed by 4-hydroxy-tetrahydrodipicolinate synthase: 127770003, 127771191.
4) (2S,4S)-4-Hydroxy-2,3,4,5-tetrahydrodipicolinate <=> 2,3,4,5-Tetrahydrodipicolinate. 2,3,4,5-Tetrahydrodipicolinate + NAD+ + H2O <=> (2S,4S)-4-Hydroxy-2,3,4,5-tetrahydrodipicolinate + NADH + H+ (R04198, EC 1.17.1.8). Catalysed by 4-hydroxy-tetrahydrodipicolinate reductase: 127764206, 127768993. Alternatively: 2,3,4,5-Tetrahydrodipicolinate + NADP+ + H2O <=> (2S,4S)-4-Hydroxy-2,3,4,5-tetrahydrodipicolinate + NADPH + H+ (R04199, EC 1.17.1.8). Catalysed by 4-hydroxy-tetrahydrodipicolinate reductase: 127764206, 127768993.
5) 2,3,4,5-Tetrahydrodipicolinate <=> LL-2,6-Diaminoheptanedioate. LL-2,6-Diaminoheptanedioate + 2-Oxoglutarate <=> 2,3,4,5-Tetrahydrodipicolinate + L-Glutamate + H2O (R07613, EC 2.6.1.83). Catalysed by LL-diaminopimelate aminotransferase: 127766605, 127768885.
6) LL-2,6-Diaminoheptanedioate <=> meso-2,6-Diaminoheptanedioate (R02735, EC 5.1.1.7). Catalysed by diaminopimelate epimerase: 127757183.
7) meso-2,6-Diaminoheptanedioate <=> L-Lysine. meso-2,6-Diaminoheptanedioate <=> L-Lysine + CO2 (R00451, EC 4.1.1.20). Catalysed by diaminopimelate decarboxylase: 127763867.

Reaction sequence 15
1) D-Fructose 6-phosphate <=> D-Mannose 6-phosphate. D-Mannose 6-phosphate <=> D-Fructose 6-phosphate (R00772, EC 5.3.1.8). Catalysed by mannose-6-phosphate isomerase: 127753949, 127761194, 127784225.
2) D-Mannose 6-phosphate <=> D-Mannose 1-phosphate (R01818, EC 5.4.2.8). Catalysed by phosphomannomutase: 127769378.
3) D-Mannose 1-phosphate <=> GDP-mannose. GTP + D-Mannose 1-phosphate <=> Diphosphate + GDP-mannose (R00885, EC 2.7.7.13). Catalysed by mannose-1-phosphate guanylyltransferase: 127765666, 127768168, 127782337, 127784787.
4) GDP-mannose <=> GDP-L-galactose (R00889, EC 5.1.3.18). Catalysed by GDP-D-mannose 3', 5'-epimerase: 127753356, 127755036.
5) GDP-L-galactose <=> beta-L-Galactose 1-phosphate. GDP-L-galactose + D-Mannose 1-phosphate <=> beta-L-Galactose 1-phosphate + GDP-mannose (R07678, EC 2.7.7.69). Catalysed by GDP-L-galactose phosphorylase: 127757025, 127758003, 127764168.
6) beta-L-Galactose 1-phosphate <=> L-Galactose. beta-L-Galactose 1-phosphate + H2O <=> L-Galactose + Orthophosphate (R07674, EC 3.1.3.93). Catalysed by inositol-phosphate phosphatase / L-galactose 1-phosphate phosphatase: 127765913; inositol-phosphate phosphatase / L-galactose 1-phosphate phosphatase / histidinol-phosphatase: 127778364.
7) L-Galactose <=> L-Galactono-1,4-lactone. L-Galactose + NAD+ <=> L-Galactono-1,4-lactone + NADH + H+ (R07675, EC 1.1.1.316). Catalysed by L-galactose dehydrogenase: 127758170.
8) L-Galactono-1,4-lactone <=> Ascorbate. L-Galactono-1,4-lactone + 2 Ferricytochrome c <=> Ascorbate + 2 Ferrocytochrome c + 2 H+ (R00640, EC 1.3.2.3). Catalysed by L-galactono-1,4-lactone dehydrogenase: 127755490, 127758059.

Reaction sequence 16
1) Geranylgeranyl diphosphate <=> ent-Copalyl diphosphate (R02068, EC 5.5.1.13). Catalysed by ent-copalyl diphosphate synthase: 127761380, 127763326.
2) ent-Copalyl diphosphate <=> ent-Kaurene. ent-Copalyl diphosphate <=> ent-Kaurene + Diphosphate (R05092, EC 4.2.3.19). Catalysed by ent-kaurene synthase: 127770560.
3) ent-Kaurene <=> Kaur-16-en-18-ol. ent-Kaurene + [Reduced NADPH---hemoprotein reductase] + Oxygen <=> Kaur-16-en-18-ol + [Oxidized NADPH---hemoprotein reductase] + H2O (R06291, EC 1.14.14.86). Catalysed by ent-kaurene oxidase: 127776064, 127776067.
4) Kaur-16-en-18-ol <=> Kaur-16-en-18-al. Kaur-16-en-18-ol + [Reduced NADPH---hemoprotein reductase] + Oxygen <=> Kaur-16-en-18-al + [Oxidized NADPH---hemoprotein reductase] + 2 H2O (R06292, EC 1.14.14.86). Catalysed by ent-kaurene oxidase: 127776064, 127776067.
5) Kaur-16-en-18-al <=> Kaur-16-en-18-oic acid. Kaur-16-en-18-al + [Reduced NADPH---hemoprotein reductase] + Oxygen <=> Kaur-16-en-18-oic acid + [Oxidized NADPH---hemoprotein reductase] + H2O (R06293, EC 1.14.14.86). Catalysed by ent-kaurene oxidase: 127776064, 127776067.
6) Kaur-16-en-18-oic acid <=> ent-7alpha-Hydroxykaur-16-en-19-oic acid. Kaur-16-en-18-oic acid + [Reduced NADPH---hemoprotein reductase] + Oxygen <=> ent-7alpha-Hydroxykaur-16-en-19-oic acid + [Oxidized NADPH---hemoprotein reductase] + H2O (R06294, EC 1.14.14.107). Catalysed by ent-kaurenoic acid monooxygenase: 127776322.
7) ent-7alpha-Hydroxykaur-16-en-19-oic acid <=> Gibberellin A12 aldehyde. ent-7alpha-Hydroxykaur-16-en-19-oic acid + [Reduced NADPH---hemoprotein reductase] + Oxygen <=> Gibberellin A12 aldehyde + [Oxidized NADPH---hemoprotein reductase] + 2 H2O (R06295, EC 1.14.14.107). Catalysed by ent-kaurenoic acid monooxygenase: 127776322.
8) Gibberellin A12 aldehyde <=> Gibberellin A12. Gibberellin A12 aldehyde + [Reduced NADPH---hemoprotein reductase] + Oxygen <=> Gibberellin A12 + [Oxidized NADPH---hemoprotein reductase] + H2O (R06297, EC 1.14.14.107). Catalysed by ent-kaurenoic acid monooxygenase: 127776322.

Reaction sequence 17
1) Gibberellin A12 <=> Gibberellin A15 open lactone. Gibberellin A12 + 2-Oxoglutarate + Oxygen <=> Gibberellin A15 open lactone + Succinate + CO2 (R06322, EC 1.14.11.12). Catalysed by gibberellin-44 dioxygenase: 127763842, 127768887, 127772630, 127780040.
2) Gibberellin A15 open lactone <=> Gibberellin A24. Gibberellin A15 open lactone + 2-Oxoglutarate + Oxygen <=> Gibberellin A24 + Succinate + CO2 + H2O (R06323, EC 1.14.11.12). Catalysed by gibberellin-44 dioxygenase: 127763842, 127768887, 127772630, 127780040.
3) Gibberellin A24 <=> Gibberellin A9. Gibberellin A24 <=> Gibberellin A9 + CO2 (R06326, EC 1.14.11.12). Catalysed by gibberellin-44 dioxygenase: 127763842, 127768887, 127772630, 127780040.
4) Gibberellin A9 <=> Gibberellin A4. Gibberellin A9 + 2-Oxoglutarate + Oxygen <=> Gibberellin A4 + Succinate + CO2 (R06336, EC 1.14.11.15). Catalysed by gibberellin 3beta-dioxygenase: 127766937, 127774462.
5) New starting compound: Gibberellin A53 <=> Gibberellin A44 diacid. Gibberellin A53 + 2-Oxoglutarate + Oxygen <=> Gibberellin A44 diacid + Succinate + CO2 (R05097, EC 1.14.11.12). Catalysed by gibberellin-44 dioxygenase: 127763842, 127768887, 127772630, 127780040.
6) Gibberellin A44 diacid <=> Gibberellin A19. Gibberellin A44 diacid + 2-Oxoglutarate + Oxygen <=> Gibberellin A19 + Succinate + CO2 + H2O (R03806, EC 1.14.11.12). Catalysed by gibberellin-44 dioxygenase: 127763842, 127768887, 127772630, 127780040.
7) Gibberellin A19 <=> Gibberellin A20. Gibberellin A19 + 2 2-Oxoglutarate + 2 Oxygen <=> Gibberellin A20 + 3 CO2 + 2 Succinate + H2O (R03807, EC 1.14.11.12). Catalysed by gibberellin-44 dioxygenase: 127763842, 127768887, 127772630, 127780040.
8) Gibberellin A20 <=> Gibberellin A1. Gibberellin A20 + 2-Oxoglutarate + Oxygen <=> Gibberellin A1 + Succinate + CO2 (R03009, EC 1.14.11.15). Catalysed by gibberellin 3beta-dioxygenase: 127766937, 127774462.

Reaction sequence 18
1) Phosphoenolpyruvate + D-Erythrose 4-phosphate <=> 2-Dehydro-3-deoxy-D-arabino-heptonate 7-phosphate. Phosphoenolpyruvate + D-Erythrose 4-phosphate + H2O <=> 2-Dehydro-3-deoxy-D-arabino-heptonate 7-phosphate + Orthophosphate (R01826, EC 2.5.1.54). Catalysed by 3-deoxy-7-phosphoheptulonate synthase: 127766968, 127779467, 127781807, 127785967.
2) 2-Dehydro-3-deoxy-D-arabino-heptonate 7-phosphate <=> 3-Dehydroquinate. 2-Dehydro-3-deoxy-D-arabino-heptonate 7-phosphate <=> 3-Dehydroquinate + Orthophosphate (R03083, EC 4.2.3.4). Catalysed by 3-dehydroquinate synthase: 127784852.
3) 3-Dehydroquinate <=> 3-Dehydroshikimate. 3-Dehydroquinate <=> 3-Dehydroshikimate + H2O (R03084, EC 4.2.1.10). Catalysed by 3-dehydroquinate dehydratase / shikimate dehydrogenase: 127757173, 127760255, 127760272.
4) 3-Dehydroshikimate <=> Shikimate. Shikimate + NADP+ <=> 3-Dehydroshikimate + NADPH + H+ (R02413, EC 1.1.1.25). Catalysed by 3-dehydroquinate dehydratase / shikimate dehydrogenase: 127757173, 127760255, 127760272.
5) Shikimate <=> Shikimate 3-phosphate. ATP + Shikimate <=> ADP + Shikimate 3-phosphate (R02412, EC 2.7.1.71). Catalysed by shikimate kinase: 127762411, 127770641, 127775779.
6) Shikimate 3-phosphate <=> 5-O-(1-Carboxyvinyl)-3-phosphoshikimate. Phosphoenolpyruvate + Shikimate 3-phosphate <=> Orthophosphate + 5-O-(1-Carboxyvinyl)-3-phosphoshikimate (R03460, EC 2.5.1.19). Catalysed by 3-phosphoshikimate 1-carboxyvinyltransferase: 127776849.
7) 5-O-(1-Carboxyvinyl)-3-phosphoshikimate <=> Chorismate. 5-O-(1-Carboxyvinyl)-3-phosphoshikimate <=> Chorismate + Orthophosphate (R01714, EC 4.2.3.5). Catalysed by chorismate synthase: 127766514.

Reaction sequence 19
1) Chorismate <=> Anthranilate. Chorismate + Ammonia <=> Anthranilate + Pyruvate + H2O (R00985, EC 4.1.3.27). Catalysed by anthranilate synthase component I: 127766224, 127767089; anthranilate synthase component II: 127767244, 127769264. Alternatively: Chorismate + L-Glutamine <=> Anthranilate + Pyruvate + L-Glutamate (R00986, EC 4.1.3.27). Catalysed by anthranilate synthase component I: 127766224, 127767089; anthranilate synthase component II: 127767244, 127769264.
2) Anthranilate <=> N-(5-Phospho-D-ribosyl)anthranilate. N-(5-Phospho-D-ribosyl)anthranilate + Diphosphate <=> Anthranilate + 5-Phospho-alpha-D-ribose 1-diphosphate (R01073, EC 2.4.2.18). Catalysed by anthranilate phosphoribosyltransferase: 127765895.
3) N-(5-Phospho-D-ribosyl)anthranilate <=> 1-(2-Carboxyphenylamino)-1-deoxy-D-ribulose 5-phosphate (R03509, EC 5.3.1.24). Catalysed by phosphoribosylanthranilate isomerase: 127764630.
4) 1-(2-Carboxyphenylamino)-1-deoxy-D-ribulose 5-phosphate <=> Indoleglycerol phosphate. 1-(2-Carboxyphenylamino)-1-deoxy-D-ribulose 5-phosphate <=> Indoleglycerol phosphate + CO2 + H2O (R03508, EC 4.1.1.48). Catalysed by indole-3-glycerol phosphate synthase: 127770401, 127781109, 127783659.
5) Indoleglycerol phosphate <=> L-Tryptophan. L-Serine + Indoleglycerol phosphate <=> L-Tryptophan + D-Glyceraldehyde 3-phosphate + H2O (R02722, EC 4.2.1.20). Catalysed by tryptophan synthase alpha chain: 127768600, 127780889; tryptophan synthase beta chain: 127782150; tryptophan synthase beta chain: 127777981.

Reaction sequence 20
1) Acetyl-CoA + Oxaloacetate <=> Citrate. Citrate + CoA <=> Acetyl-CoA + H2O + Oxaloacetate (R00351, EC 2.3.3.1). Catalysed by citrate synthase: 127762327, 127763277.
2) Citrate <=> cis-Aconitate. Citrate <=> cis-Aconitate + H2O (R01325, EC 4.2.1.3). Catalysed by aconitate hydratase: 127766855, 127782816.
3) cis-Aconitate <=> Isocitrate. Isocitrate <=> cis-Aconitate + H2O (R01900, EC 4.2.1.3). Catalysed by aconitate hydratase: 127766855, 127782816.
4) Isocitrate <=> Glyoxylate. Isocitrate <=> Succinate + Glyoxylate (R00479, EC 4.1.3.1). Catalysed by isocitrate/methylisocitrate lyase: 127778686.
5) Acetyl-CoA + Glyoxylate <=> (S)-Malate. (S)-Malate + CoA <=> Acetyl-CoA + H2O + Glyoxylate (R00472, EC 2.3.3.9). Catalysed by malate synthase: 127770222.
6) (S)-Malate <=> Oxaloacetate. (S)-Malate + NAD+ <=> Oxaloacetate + NADH + H+ (R00342, EC 1.1.1.37). Catalysed by malate dehydrogenase: 127752469, 127771081; malate dehydrogenase: 127752694, 127757775, 127767248, 127775022, 127777499, 127780936, 127782772.

Reaction sequence 21
1) L-Aspartate <=> 4-Phospho-L-aspartate. Reaction R00480 (127753132, 127767834, 127779650, 127782053, 127783943), as in step 1 of reaction sequence 14.
2) 4-Phospho-L-aspartate <=> L-Aspartate 4-semialdehyde. Reaction R02291 (127765287), as in step 2 of reaction sequence 14.
3) L-Aspartate 4-semialdehyde <=> L-Homoserine. L-Homoserine + NAD+ <=> L-Aspartate 4-semialdehyde + NADH + H+ (R01773, EC 1.1.1.3). Catalysed by bifunctional aspartokinase / homoserine dehydrogenase 1: 127782053, 127783943. Alternatively: L-Homoserine + NADP+ <=> L-Aspartate 4-semialdehyde + NADPH + H+ (R01775, EC 1.1.1.3). Catalysed by bifunctional aspartokinase / homoserine dehydrogenase 1: 127782053, 127783943.
4) L-Homoserine <=> O-Phospho-L-homoserine. ATP + L-Homoserine <=> ADP + O-Phospho-L-homoserine (R01771, EC 2.7.1.39). Catalysed by homoserine kinase: 127763150.
5) O-Phospho-L-homoserine <=> L-Threonine. O-Phospho-L-homoserine + H2O <=> L-Threonine + Orthophosphate (R01466, EC 4.2.3.1). Catalysed by threonine synthase: 127784455.

Reaction sequence 22 (genes listed for only part of it)
1) Acetyl-CoA <=> Acetoacetyl-CoA. 2 Acetyl-CoA <=> CoA + Acetoacetyl-CoA (R00238, EC 2.3.1.16, 2.3.1.9). Catalysed by acetyl-CoA C-acetyltransferase: 127761797, 127785205; acetyl-CoA acyltransferase 1: 127752854, 127762698.
2) Acetoacetyl-CoA + Acetyl-CoA <=> (S)-3-Hydroxy-3-methylglutaryl-CoA. (S)-3-Hydroxy-3-methylglutaryl-CoA + CoA <=> Acetyl-CoA + H2O + Acetoacetyl-CoA (R01978, EC 2.3.3.10). Catalysed by hydroxymethylglutaryl-CoA synthase: 127766177, 127781841, 127784406.
3) (S)-3-Hydroxy-3-methylglutaryl-CoA <=> (R)-Mevalonate. Reaction R02082.
4) (R)-Mevalonate <=> (R)-5-Phosphomevalonate. ATP + (R)-Mevalonate <=> ADP + (R)-5-Phosphomevalonate (R02245, EC 2.7.1.36). Catalysed by mevalonate kinase: 127782042, 127786202.
5) (R)-5-Phosphomevalonate <=> (R)-5-Diphosphomevalonate. ATP + (R)-5-Phosphomevalonate <=> ADP + (R)-5-Diphosphomevalonate (R03245, EC 2.7.4.2). Catalysed by phosphomevalonate kinase: 127768342.
6) (R)-5-Diphosphomevalonate <=> Isopentenyl diphosphate. ATP + (R)-5-Diphosphomevalonate <=> ADP + Orthophosphate + Isopentenyl diphosphate + CO2 (R01121, EC 4.1.1.33). Catalysed by diphosphomevalonate decarboxylase: 127762202, 127762813.
7) Isopentenyl diphosphate <=> Dimethylallyl diphosphate. Reaction R01123 (127772867, 127779975), as in step 8 of reaction sequence 12.

Reaction sequence 23
1) L-Phenylalanine <=> trans-Cinnamate. Reaction R00697 (127754932, 127756722, 127761514, 127763090, 127764562, 127772145, 127774730, 127764519), as in step 1 of reaction sequence 3.
2) trans-Cinnamate <=> 4-Coumarate. Reaction R02253 (127759864, 127763525, 127763584, 127773908), as in step 2 of reaction sequence 3.
3) 4-Coumarate <=> p-Coumaroyl-CoA. Reaction R01616 (127760736, 127762258, 127762635, 127768243, 127768603, 127771519, 127776248, 127780812, 127781234, 127781675, 127782312, 127786133), as in step 4 of reaction sequence 3.
4) p-Coumaroyl-CoA <=> Naringenin chalcone. p-Coumaroyl-CoA + 3 Malonyl-CoA <=> Naringenin chalcone + 4 CoA + 3 CO2 (R01613, EC 2.3.1.74). Catalysed by chalcone synthase: 127754459, 127780079.
5) Naringenin chalcone <=> Naringenin. Naringenin <=> Naringenin chalcone (R02446, EC 5.5.1.6). Catalysed by chalcone isomerase: 127755444, 127756619, 127766109.

Reaction sequence 24
1) 9'-cis-Neoxanthin <=> Xanthoxin. 9'-cis-Neoxanthin + Oxygen <=> Xanthoxin + C25-Allenic-apo-aldehyde (R06952, EC 1.13.11.51). Catalysed by 9-cis-epoxycarotenoid dioxygenase: 127756700, 127756784, 127757676, 127762856, 127765148, 127778892.
2) New starting compound: 9-cis-Violaxanthin <=> Xanthoxin. 9-cis-Violaxanthin + Oxygen <=> Xanthoxin + C25-Epoxy-apo-aldehyde (R06953, EC 1.13.11.51). Catalysed by 9-cis-epoxycarotenoid dioxygenase: 127756700, 127756784, 127757676, 127762856, 127765148, 127778892.
3) Xanthoxin <=> Abscisic aldehyde. Xanthoxin + NAD+ <=> Abscisic aldehyde + NADH + H+ (R06954, EC 1.1.1.288). Catalysed by xanthoxin dehydrogenase: 127766755.
4) Abscisic aldehyde <=> Abscisate. Abscisic aldehyde + H2O + Oxygen <=> Abscisate + Hydrogen peroxide (R06957, EC 1.2.3.14). Catalysed by abscisic-aldehyde oxidase: 127778799, 127778820.

Reaction sequence 25
1) 3-Methyl-2-oxobutanoic acid + Acetyl-CoA <=> alpha-Isopropylmalate. alpha-Isopropylmalate + CoA <=> Acetyl-CoA + 3-Methyl-2-oxobutanoic acid + H2O (R01213, EC 2.3.3.13). Catalysed by 2-isopropylmalate synthase: 127755489, 127757502.
2) alpha-Isopropylmalate <=> (2R,3S)-3-Isopropylmalate. alpha-Isopropylmalate <=> 2-Isopropylmaleate + H2O (R03968, EC 4.2.1.33). Catalysed by 3-isopropylmalate/(R)-2-methylmalate dehydratase large subunit: 127764076; 3-isopropylmalate/(R)-2-methylmalate dehydratase small subunit: 127763264. Then: (2R,3S)-3-Isopropylmalate <=> 2-Isopropylmaleate + H2O (R04001, EC 4.2.1.33). Catalysed by 3-isopropylmalate/(R)-2-methylmalate dehydratase large subunit: 127764076; 3-isopropylmalate/(R)-2-methylmalate dehydratase small subunit: 127763264.
3) (2R,3S)-3-Isopropylmalate => 4-Methyl-2-oxopentanoate. (2R,3S)-3-Isopropylmalate + NAD+ <=> (2S)-2-Isopropyl-3-oxosuccinate + NADH + H+ (R04426, EC 1.1.1.85). Catalysed by 3-isopropylmalate dehydrogenase: 127768192. Then: 4-Methyl-2-oxopentanoate + CO2 <=> (2S)-2-Isopropyl-3-oxosuccinate (R01652). Non-enzymatic.

Reaction sequence 26
1) L-Tryptophan <=> Tryptamine. L-Tryptophan <=> Tryptamine + CO2 (R00685, EC 4.1.1.105, 4.1.1.28). Catalysed by aromatic-L-amino-acid/L-tryptophan decarboxylase: 127753017, 127780496, 127781273, 127782501.
2) Tryptamine <=> Serotonin. Tryptamine + [Reduced NADPH---hemoprotein reductase] + Oxygen <=> Serotonin + [Oxidized NADPH---hemoprotein reductase] + H2O (R12659, EC 1.14.14.186). Catalysed by tryptamine 5-hydroxylase: 127756755.
3) Serotonin <=> N-Acetylserotonin. Acetyl-CoA + Serotonin <=> CoA + N-Acetylserotonin (R02911, EC 2.3.1.87). Catalysed by aralkylamine N-acetyltransferase: 127772585, 127781620.
4) N-Acetylserotonin <=> Melatonin. S-Adenosyl-L-methionine + N-Acetylserotonin <=> S-Adenosyl-L-homocysteine + Melatonin (R03130, EC 2.1.1.4). Catalysed by caffeic acid 3-O-methyltransferase / acetylserotonin O-methyltransferase / flavone 3'-O-methyltransferase: 127782194; acetylserotonin O-methyltransferase, plant: 127752427, 127784151, 127786162.

Reaction sequence 27
1) Lycopene <=> delta-Carotene (R06963, EC 5.5.1.18). Catalysed by lycopene epsilon-cyclase: 127782304.
2) delta-Carotene <=> alpha-Carotene (R06962, EC 5.5.1.19). Catalysed by lycopene beta-cyclase: 127763446.
3) alpha-Carotene <=> Zeinoxanthin. alpha-Carotene + 2 Reduced ferredoxin + H+ + Oxygen <=> Zeinoxanthin + 2 Oxidized ferredoxin + H2O (R07530, EC 1.14.15.24, 1.14.-.-). Catalysed by beta-carotene 3-hydroxylase: 127765569, 127772218, 127786112; beta-ring hydroxylase: 127762697.
4) Zeinoxanthin <=> Lutein. Zeinoxanthin + [Reduced NADPH---hemoprotein reductase] + Oxygen <=> Lutein + [Oxidized NADPH---hemoprotein reductase] + H2O (R07531, EC 1.14.14.158). Catalysed by carotenoid epsilon hydroxylase: 127753455.

Reaction sequence 28
1) Violaxanthin <=> Antheraxanthin. Violaxanthin + Ascorbate <=> Antheraxanthin + Dehydroascorbate + H2O (R07178, EC 1.23.5.1). Catalysed by violaxanthin de-epoxidase: 127770719.
2) Antheraxanthin <=> Zeaxanthin. Antheraxanthin + Ascorbate <=> Zeaxanthin + Dehydroascorbate + H2O (R07179, EC 1.23.5.1). Catalysed by violaxanthin de-epoxidase: 127770719.
3) Zeaxanthin <=> Antheraxanthin. Zeaxanthin + 2 Reduced ferredoxin + 2 H+ + Oxygen <=> Antheraxanthin + 2 Oxidized ferredoxin + H2O (R06946, EC 1.14.15.21). Catalysed by zeaxanthin epoxidase: 127771228.
4) Antheraxanthin <=> Violaxanthin. Antheraxanthin + 2 Reduced ferredoxin + 2 H+ + Oxygen <=> Violaxanthin + 2 Oxidized ferredoxin + H2O (R06947, EC 1.14.15.21). Catalysed by zeaxanthin epoxidase: 127771228.

Reaction sequence 29
1) Lycopene <=> gamma-Carotene (R05341, EC 5.5.1.19). Catalysed by lycopene beta-cyclase: 127763446.
2) gamma-Carotene <=> beta-Carotene (R03824, EC 5.5.1.19). Catalysed by lycopene beta-cyclase: 127763446.
3) beta-Carotene <=> beta-Cryptoxanthin. beta-Carotene + 2 Reduced ferredoxin + H+ + Oxygen <=> beta-Cryptoxanthin + 2 Oxidized ferredoxin + H2O (R07558, EC 1.14.15.24, 1.14.-.-). Catalysed by beta-carotene 3-hydroxylase: 127765569, 127772218, 127786112; beta-ring hydroxylase: 127762697.
4) beta-Cryptoxanthin <=> Zeaxanthin. beta-Cryptoxanthin + 2 Reduced ferredoxin + H+ + Oxygen <=> Zeaxanthin + 2 Oxidized ferredoxin + H2O (R07559, EC 1.14.15.24, 1.14.-.-). Catalysed by beta-carotene 3-hydroxylase: 127765569, 127772218, 127786112; beta-ring hydroxylase: 127762697.

Reaction sequence 30
1) L-Methionine <=> S-Adenosyl-L-methionine. Reaction R00177 (127769534, 127773302, 127776269), as in step 1 of reaction sequence 13.
2) S-Adenosyl-L-methionine <=> 1-Aminocyclopropane-1-carboxylate. S-Adenosyl-L-methionine <=> 1-Aminocyclopropane-1-carboxylate + 5'-Methylthioadenosine (R00179, EC 4.4.1.14). Catalysed by 1-aminocyclopropane-1-carboxylate synthase: 127759895, 127765955, 127773115, 127774176; 1-aminocyclopropane-1-carboxylate synthase 1/2/6: 127771288.
3) 1-Aminocyclopropane-1-carboxylate <=> Ethylene. 1-Aminocyclopropane-1-carboxylate + Ascorbate + Oxygen <=> Ethylene + Cyanide ion + Dehydroascorbate + CO2 + 2 H2O (R07214, EC 1.14.17.4). Catalysed by aminocyclopropanecarboxylate oxidase: 127755424, 127761746, 127765043, 127772978, 127772979, 127776586, 127783569, 127785489.

Reaction sequence 31
1) Dimethylallyl diphosphate + Isopentenyl diphosphate <=> Geranyl diphosphate. Dimethylallyl diphosphate + Isopentenyl diphosphate <=> Diphosphate + Geranyl diphosphate (R01658, EC 2.5.1.1). Catalysed by farnesyl diphosphate synthase: 127754975, 127770431, 127770432, 127773859; geranylgeranyl diphosphate synthase, type II: 127762891, 127768165, 127780828; geranyl diphosphate synthase: 127777573, 127781199.
2) Geranyl diphosphate + Isopentenyl diphosphate <=> trans,trans-Farnesyl diphosphate. Geranyl diphosphate + Isopentenyl diphosphate <=> Diphosphate + trans,trans-Farnesyl diphosphate (R02003, EC 2.5.1.10). Catalysed by farnesyl diphosphate synthase: 127754975, 127770431, 127770432, 127773859; geranylgeranyl diphosphate synthase, type II: 127762891, 127768165, 127780828.
3) trans,trans-Farnesyl diphosphate + Isopentenyl diphosphate <=> Geranylgeranyl diphosphate. trans,trans-Farnesyl diphosphate + Isopentenyl diphosphate <=> Diphosphate + Geranylgeranyl diphosphate (R02061, EC 2.5.1.29). Catalysed by geranylgeranyl diphosphate synthase, type II: 127762891, 127768165, 127780828.

Reaction sequence 32
1) Chorismate <=> Prephenate (R01715, EC 5.4.99.5). Catalysed by chorismate mutase: 127754274, 127757783, 127761415, 127782898.
2) Prephenate <=> L-Arogenate. Oxaloacetate + L-Arogenate <=> L-Aspartate + Prephenate (R01731, EC 2.6.1.78). Catalysed by bifunctional aspartate aminotransferase and glutamate/aspartate-prephenate aminotransferase: 127760981.
3) L-Arogenate <=> L-Tyrosine. L-Arogenate + NADP+ <=> L-Tyrosine + CO2 + NADPH + H+ (R00733, EC 1.3.1.78). Catalysed by arogenate dehydrogenase (NADP+), plant: 127775676, 127776101, 127776104.

Reaction sequence 33
1) Naringenin <=> Dihydrokaempferol. Naringenin + 2-Oxoglutarate + Oxygen <=> Dihydrokaempferol + Succinate + CO2 (R02444, EC 1.14.11.9). Catalysed by naringenin 3-dioxygenase: 127770046.
2) Dihydrokaempferol <=> cis-3,4-Leucopelargonidin. cis-3,4-Leucopelargonidin + NADP+ <=> Dihydrokaempferol + NADPH + H+ (R03123, EC 1.1.1.219). Catalysed by bifunctional dihydroflavonol 4-reductase/flavanone 4-reductase: 127771414.
3) cis-3,4-Leucopelargonidin <=> Pelargonidin. cis-3,4-Leucopelargonidin + 2-Oxoglutarate + Oxygen <=> Pelargonidin + Succinate + CO2 + 2 H2O (R04276, EC 1.14.20.4). Catalysed by anthocyanidin synthase: 127771278, 127775491.

Reaction sequence 34
1) L-Serine <=> O-Acetyl-L-serine. L-Serine + Acetyl-CoA <=> O-Acetyl-L-serine + CoA (R00586, EC 2.3.1.30). Catalysed by serine O-acetyltransferase: 127764208, 127764247, 127766622, 127767712, 127768145, 127773301.
2) O-Acetyl-L-serine + Hydrogen sulfide <=> L-Cysteine. O-Acetyl-L-serine + Hydrogen sulfide <=> L-Cysteine + Acetate (R00897, EC 2.5.1.47). Catalysed by cysteine synthase: 127757559, 127764347, 127766427, 127767609, 127775072, 127775689, 127775849, 127777412, 127777413, 127777987; L-3-cyanoalanine synthase/ cysteine synthase: 127770310.

Reaction sequence 35
1) Homogentisate + all-trans-Nonaprenyl diphosphate <=> 2-Methyl-6-solanyl-1,4-benzoquinol. Homogentisate + all-trans-Nonaprenyl diphosphate <=> 2-Methyl-6-solanyl-1,4-benzoquinol + Diphosphate + CO2 (R08782, EC 2.5.1.117). Catalysed by homogentisate solanesyltransferase: 127780588.
2) 2-Methyl-6-solanyl-1,4-benzoquinol <=> Plastoquinol-9. S-Adenosyl-L-methionine + 2-Methyl-6-solanyl-1,4-benzoquinol <=> S-Adenosyl-L-homocysteine + Plastoquinol-9 (R10709, EC 2.1.1.295). Catalysed by MPBQ/MSBQ methyltransferase: 127758026, 127778984.

Reaction sequence 36 (genes listed for only part of it)
1) L-Glutamyl-tRNA(Glu) <=> (S)-4-Amino-5-oxopentanoate. Reaction R04109 (127752719), as in step 2 of reaction sequence 9.
2) (S)-4-Amino-5-oxopentanoate <=> 5-Aminolevulinate. Reaction R02272 (127781348), as in step 3 of reaction sequence 9.
3) 5-Aminolevulinate <=> Porphobilinogen. Reaction R00036 (127777730), as in step 4 of reaction sequence 9.
4) Porphobilinogen <=> Hydroxymethylbilane. Reaction R00084 (127764186), as in step 5 of reaction sequence 9.
5) Hydroxymethylbilane <=> Uroporphyrinogen III. Reaction R03165 (127765381), as in step 6 of reaction sequence 9.
6) Uroporphyrinogen III <=> Precorrin 2. 2 S-Adenosyl-L-methionine + Uroporphyrinogen III <=> 2 S-Adenosyl-L-homocysteine + Precorrin 2 (R03194, EC 2.1.1.107). Catalysed by uroporphyrin-III C-methyltransferase: 127774373.
7) Precorrin 2 <=> Sirohydrochlorin. Reaction R03947.
8) Sirohydrochlorin <=> Siroheme. Siroheme + 2 H+ <=> Fe2+ + Sirohydrochlorin (R02864, EC 4.99.1.4). Catalysed by sirohydrochlorin ferrochelatase: 127761092.

Reaction sequence 37 (genes listed for only part of it)
1) Campesterol <=> 22alpha-Hydroxy-campesterol. Campesterol + Oxygen + [Reduced NADPH---hemoprotein reductase] <=> 22alpha-Hydroxy-campesterol + [Oxidized NADPH---hemoprotein reductase] + H2O (R07445, EC 1.14.14.178). Catalysed by steroid 22S-hydroxylase: 127768703; steroid 22S-hydroxylase: 127769428.
2) 22alpha-Hydroxy-campesterol <=> (22S)-22-Hydroxycampest-4-en-3-one. 22alpha-Hydroxy-campesterol + [Reduced NADPH---hemoprotein reductase] + Oxygen <=> (22S)-22-Hydroxycampest-4-en-3-one + [Oxidized NADPH---hemoprotein reductase] + 2 H2O (R07446, EC 1.14.19.79). Catalysed by 3beta,22alpha-dihydroxysteroid 3-dehydrogenase: 127755491, 127758233.
3) (22S)-22-Hydroxycampest-4-en-3-one <=> 22alpha-Hydroxy-5alpha-campestan-3-one. (22S)-22-Hydroxycampest-4-en-3-one + NADPH + H+ <=> 22alpha-Hydroxy-5alpha-campestan-3-one + NADP+ (R07447, EC 1.3.1.22). Catalysed by steroid 5-alpha-reductase: 127755139, 127755875.
4) 22alpha-Hydroxy-5alpha-campestan-3-one <=> 3-Dehydro-6-deoxoteasterone. Reaction R07791.
5) 3-Dehydro-6-deoxoteasterone => 6-Deoxotyphasterol. Reaction R07473.
6) 6-Deoxotyphasterol <=> 6-Deoxocastasterone. 6-Deoxotyphasterol + NADPH + H+ + Oxygen <=> 6-Deoxocastasterone + NADP+ + H2O (R07474, EC 1.14.-.-). Catalysed by typhasterol/6-deoxotyphasterol 2alpha-hydroxylase: 127782838, 127784026, 127784927, 127784929, 127784935.
7) 6-Deoxocastasterone <=> 6alpha-Hydroxycastasterone. 6-Deoxocastasterone + Oxygen + [Reduced NADPH---hemoprotein reductase] <=> 6alpha-Hydroxycastasterone + H2O + [Oxidized NADPH---hemoprotein reductase] (R07450, EC 1.14.14.179). Catalysed by brassinosteroid 6-oxygenase: 127767630.
8) 6alpha-Hydroxycastasterone <=> Castasterone. 6alpha-Hydroxycastasterone + Oxygen + [Reduced NADPH---hemoprotein reductase] <=> Castasterone + 2 H2O + [Oxidized NADPH---hemoprotein reductase] (R07451, EC 1.14.14.179). Catalysed by brassinosteroid 6-oxygenase: 127767630.

Reaction sequence 38 (genes listed for only part of it)
1) Ammonia <=> L-Glutamine. ATP + L-Glutamate + Ammonia <=> ADP + Orthophosphate + L-Glutamine (R00253, EC 6.3.1.2). Catalysed by glutamine synthetase: 127762232, 127766135, 127766941, 127770096.
2) L-Glutamine <=> Carbamoyl phosphate. 2 ATP + L-Glutamine + HCO3- + H2O <=> 2 ADP + Orthophosphate + L-Glutamate + Carbamoyl phosphate (R00575, EC 6.3.5.5). Catalysed by carbamoyl-phosphate synthase large subunit: 127775235; carbamoyl-phosphate synthase small subunit: 127764328.
3) Carbamoyl phosphate <=> L-Citrulline. Carbamoyl phosphate + L-Ornithine <=> Orthophosphate + L-Citrulline (R01398, EC 2.1.3.3). Catalysed by ornithine carbamoyltransferase: 127762262.
4) L-Citrulline <=> N-(L-Arginino)succinate. ATP + L-Citrulline + L-Aspartate <=> AMP + Diphosphate + N-(L-Arginino)succinate (R01954, EC 6.3.4.5). Catalysed by argininosuccinate synthase: 127757265.
5) N-(L-Arginino)succinate <=> L-Arginine. N-(L-Arginino)succinate <=> Fumarate + L-Arginine (R01086, EC 4.3.2.1). Catalysed by argininosuccinate lyase: 127767718.
6) L-Arginine <=> CO2 + Ammonia. Reaction R13308.

Reaction sequence 39 (genes listed for only part of it)
1) L-Valine <=> 3-Methyl-2-oxobutanoic acid. Reaction R01214 (127753085, 127765489, 127768085, 127770395), as in step 5 of reaction sequence 7.
2) 3-Methyl-2-oxobutanoic acid <=> 2-Dehydropantoate. 5,10-Methylenetetrahydrofolate + 3-Methyl-2-oxobutanoic acid + H2O <=> Tetrahydrofolate + 2-Dehydropantoate (R01226, EC 2.1.2.11). Catalysed by 3-methyl-2-oxobutanoate hydroxymethyltransferase: 127759819, 127773479.
3) 2-Dehydropantoate <=> (R)-Pantoate. Reaction R02472.
4) New starting compound: L-Aspartate <=> beta-Alanine. L-Aspartate <=> beta-Alanine + CO2 (R00489, EC 4.1.1.15). Catalysed by glutamate decarboxylase: 127765574, 127766948, 127769766, 127772310, 127782222.
5) (R)-Pantoate + beta-Alanine <=> Pantothenate. ATP + (R)-Pantoate + beta-Alanine <=> AMP + Diphosphate + Pantothenate (R02473, EC 6.3.2.1). Catalysed by pantoate--beta-alanine ligase: 127767430.

Reaction sequence 40 (genes listed for only part of it)
1) D-Glucose 1-phosphate <=> ADP-glucose. ATP + D-Glucose 1-phosphate <=> Diphosphate + ADP-glucose (R00948, EC 2.7.7.27). Catalysed by glucose-1-phosphate adenylyltransferase: 127767087, 127773910, 127779835, 127780467, 127782456, 127785222.
2) ADP-glucose <=> Amylose. ADP-glucose + Amylose <=> ADP + Amylose (R02421, EC 2.4.1.21, 2.4.1.242). Catalysed by starch synthase: 127762969, 127764526, 127770241, 127773300, 127776216, 127776826, 127781782, 127786343; granule-bound starch synthase: 127775665, 127779190.
3) Amylose <=> Starch (R02110, EC 2.4.1.18). Catalysed by 1,4-alpha-glucan branching enzyme: 127763945, 127770397, 127776509, 127777687.
4) Starch <=> Maltodextrin. Starch + n H2O <=> (n+1) Maltodextrin (R11261, EC 3.2.1.68). Catalysed by isoamylase: 127774836, 127781944, 127784845.
5) Maltodextrin <=> 1-alpha-D-[(1->4)-alpha-D-Glucosyl](n-1)-alpha-D-glucopyranoside. Reaction R01824.
6) 1-alpha-D-[(1->4)-alpha-D-Glucosyl](n-1)-alpha-D-glucopyranoside <=> alpha,alpha-Trehalose. Reaction R11256.

Reaction sequence 41
1) Chorismate <=> Prephenate. Reaction R01715 (127754274, 127757783, 127761415, 127782898), as in step 1 of reaction sequence 32.
2) Prephenate <=> Phenylpyruvate. Prephenate <=> Phenylpyruvate + H2O + CO2 (R01373, EC 4.2.1.51, 4.2.1.91). Catalysed by arogenate/prephenate dehydratase: 127753516, 127765988, 127769471, 127778876, 127779601, 127783580, 127783582.

Name of this pathway: Biosynthesis of secondary metabolites - Oryza glaberrima (African rice)
KEGG pathway ogl01110
